Protein export - Kitasatospora sp. NA04385
KEGG pathway kis03060
Organism: Kitasatospora sp. NA04385 (Prokaryotes > Bacteria > Actinomycetota > Kitasatospora)
Derived from the reference map by orthology, which does not show that the pathway is active here.
Only part of this genome's gene assignments is listed here.
Class: Genetic Information Processing > Folding, sorting and degradation

Genes
- HUT16_09315: ArsA family ATPase [K01551; EC 7.3.2.7, 7.3.-.-]
- ffs (HUT16_16075): signal recognition particle 4.5S RNA [K01983]
- secA (HUT16_12515): preprotein translocase subunit SecA [K03070; EC 7.4.2.8]
- secD (HUT16_05875): preprotein translocase subunit SecD [K03072]
- secE (HUT16_13955): preprotein translocase subunit SecE [K03073]
- secF (HUT16_05870): preprotein translocase subunit SecF [K03074]
- secG (HUT16_25830): preprotein translocase subunit SecG [K03075]
- secY (HUT16_13715): preprotein translocase subunit SecY [K03076]
- lepB (HUT16_11890): signal peptidase I [K03100; EC 3.4.21.89]
- lepB (HUT16_24230): signal peptidase I [K03100; EC 3.4.21.89]
- lepB (HUT16_24235): signal peptidase I [K03100; EC 3.4.21.89]
- lepB (HUT16_24240): signal peptidase I [K03100; EC 3.4.21.89]
- lepB (HUT16_24245): signal peptidase I [K03100; EC 3.4.21.89]
- lepB (HUT16_28850): signal peptidase I [K03100; EC 3.4.21.89]
- lepB (HUT16_34875): signal peptidase I [K03100; EC 3.4.21.89]
- HUT16_09040: signal peptidase II [K03101; EC 3.4.23.36]
- lspA (HUT16_21040): signal peptidase II [K03101; EC 3.4.23.36]
- ffh (HUT16_24175): signal recognition particle protein [K03106; EC 3.6.5.4]
- ftsY (HUT16_24145): signal recognition particle-docking protein FtsY [K03110]
- tatA (HUT16_15230): Sec-independent protein translocase subunit TatA [K03116]
- tatC (HUT16_31485): sec-independent protein translocase protein TatC [K03118]
- yajC (HUT16_05880): preprotein translocase subunit YajC [K03210]
- yidC (HUT16_12010): membrane protein insertase YidC [K03217]
- yidC (HUT16_18350): membrane protein insertase YidC [K03217]
